One subsystem of Path2Models BMID000000140359, a genome-scale metabolic model of Clostridium botulinum (strain Hall / ATCC 3502 / NCTC 13319 / Type A): 1 reaction and 3 genes.
The model assigns no subsystems; reactions are grouped by the KEGG pathway of their KEGG reaction, so a group may be only a fragment of its pathway. Arrows are two-way because the pipeline did not curate directions.

- H(+) + glycolate + Cl(-) <=> chloroacetate + H2O in the intracellular. Chloroacetic acid halidohydrolase (EC 3.8.1.10, 3.8.1.2, 3.8.1.3, 3.8.1.9), encoded by MetaCyc_GIWX_1102_MONOMER or MetaCyc_GIWX_3304_MONOMER or MetaCyc_GIWX_3464_MONOMER.

Subsystem: Chlorocyclohexane and chlorobenzene degradation